# Cardiolipin Biosynthesis CL(18:1(11Z)/22:6(4Z,7Z,10Z,13Z,16Z,19Z)/22:6(4Z,7Z,10Z,13Z,16Z,19Z)/20:4(5Z,8Z,11Z,14Z)) (SMP0094357, PW095378)

Organism: Rattus norvegicus
Category: Metabolic

## Description
Cardiolipin (CL) is an important component of the inner mitochondrial membrane where it constitutes about 20% of the total lipid composition. It is essential for the optimal function of numerous enzymes that are involved in mitochondrial energy metabolism (Wikipedia). Cardiolipin biosynthesis occurs mainly in the mitochondria, but there also exists an alternative synthesis route for CDP-diacylglycerol that takes place in the endoplasmic reticulum. This second route may supplement this pathway. All membrane-localized enzymes are coloured dark green in the image. First, dihydroxyacetone phosphate (or glycerone phosphate) from glycolysis is used by the cytosolic enzyme glycerol-3-phosphate dehydrogenase [NAD(+)] to synthesize sn-glycerol 3-phosphate. Second, the mitochondrial outer membrane enzyme glycerol-3-phosphate acyltransferase esterifies an acyl-group to the sn-1 position of sn-glycerol 3-phosphate to form 1-acyl-sn-glycerol 3-phosphate (lysophosphatidic acid or LPA). Third, the enzyme 1-acyl-sn-glycerol-3-phosphate acyltransferase converts LPA into phosphatidic acid (PA or 1,2-diacyl-sn-glycerol 3-phosphate) by esterifying an acyl-group to the sn-2 position of the glycerol backbone. PA is then transferred to the inner mitochondrial membrane to continue cardiolipin synthesis. Fourth, magnesium-dependent phosphatidate cytidylyltransferase catalyzes the conversion of PA into CDP-diacylglycerol. Fifth, CDP-diacylglycerol--glycerol-3-phosphate 3-phosphatidyltransferase synthesizes phosphatidylglycerophosphate (PGP). Sixth, phosphatidylglycerophosphatase and protein-tyrosine phosphatase dephosphorylates PGP to form phosphatidylglycerol (PG). Last, cardiolipin synthase catalyzes the synthesis of cardiolipin by transferring a phosphatidyl group from a second CDP-diacylglycerol to PG. It requires a divalent metal cation cofactor.

## Reactions
1. NADH + Dihydroxyacetone phosphate + Hydrogen Ion => NAD + Glycerol 3-phosphate; catalysed by Glycerol-3-phosphate dehydrogenase [NAD(+)], cytoplasmic (Gpd1l)
2. Glycerol 3-phosphate + cis-Vaccenoyl-CoA => Coenzyme A + LPA(18:1(11Z)/0:0); catalysed by Glycerol-3-phosphate acyltransferase 2, mitochondrial (Gpat2)
3. Docosahexaenoyl-CoA + LPA(18:1(11Z)/0:0) => Coenzyme A + PA(18:1(11Z)/22:6(4Z,7Z,10Z,13Z,16Z,19Z)); catalysed by 1-acylglycerol-3-phosphate O-acyltransferase 1
4. Transport: PA(18:1(11Z)/22:6(4Z,7Z,10Z,13Z,16Z,19Z)) [Mitochondrial Outer Membrane] => PA(18:1(11Z)/22:6(4Z,7Z,10Z,13Z,16Z,19Z)) [Mitochondrial Inner Membrane]
5. Cytidine triphosphate + PA(18:1(11Z)/22:6(4Z,7Z,10Z,13Z,16Z,19Z)) => CDP-DG(18:1(11Z)/22:6(4Z,7Z,10Z,13Z,16Z,19Z)) + Pyrophosphate; catalysed by Phosphatidate cytidylyltransferase (Cds2); EC 2.7.7.41
6. CDP-DG(18:1(11Z)/22:6(4Z,7Z,10Z,13Z,16Z,19Z)) + Glycerol 3-phosphate => Cytidine monophosphate + PGP(18:1(11Z)/22:6(4Z,7Z,10Z,13Z,16Z,19Z)); catalysed by CDP-diacylglycerol--glycerol-3-phosphate 3-phosphatidyltransferase (Pgs1); EC 2.7.8.5
7. Water + PGP(18:1(11Z)/22:6(4Z,7Z,10Z,13Z,16Z,19Z)) => Phosphate + PG(18:1(11Z)/22:6(4Z,7Z,10Z,13Z,16Z,19Z)); catalysed by Phosphatidylglycerophosphatase and protein-tyrosine phosphatase 1 (Ptpmt1)
8. CDP-DG(22:6(4Z,7Z,10Z,13Z,16Z,19Z)/20:4(5Z,8Z,11Z,14Z)) + PG(18:1(11Z)/22:6(4Z,7Z,10Z,13Z,16Z,19Z)) => CL(18:1(11Z)/22:6(4Z,7Z,10Z,13Z,16Z,19Z)/22:6(4Z,7Z,10Z,13Z,16Z,19Z)/20:4(5Z,8Z,11Z,14Z)) + Cytidine monophosphate; catalysed by Cardiolipin synthase (CMP-forming) (Crls1)

## Linked pathways
Glycolysis via Dihydroxyacetone phosphate

## Proteins
Phosphatidate cytidylyltransferase (Cds2, G3V8W2); Phosphatidylglycerophosphatase and protein-tyrosine phosphatase 1 (Ptpmt1, G3V7B6); CDP-diacylglycerol--glycerol-3-phosphate 3-phosphatidyltransferase (Pgs1, D4A5W8); Cardiolipin synthase (CMP-forming) (Crls1, Q5U2V5); Glycerol-3-phosphate dehydrogenase [NAD(+)] (Gpd1l, D3ZAP9); Glycerol-3-phosphate acyltransferase 2, mitochondrial (Gpat2, D3ZI76); 1-acylglycerol-3-phosphate O-acyltransferase 1

## Metabolites
CDP-DG(18:1(11Z)/22:6(4Z,7Z,10Z,13Z,16Z,19Z)); CDP-DG(22:6(4Z,7Z,10Z,13Z,16Z,19Z)/20:4(5Z,8Z,11Z,14Z)); CL(18:1(11Z)/22:6(4Z,7Z,10Z,13Z,16Z,19Z)/22:6(4Z,7Z,10Z,13Z,16Z,19Z)/20:4(5Z,8Z,11Z,14Z)); Coenzyme A; Cytidine monophosphate; Cytidine triphosphate; Dihydroxyacetone phosphate; Docosahexaenoyl-CoA; Glycerol 3-phosphate; Hydrogen Ion; LPA(18:1(11Z)/0:0); NAD; NADH; PA(18:1(11Z)/22:6(4Z,7Z,10Z,13Z,16Z,19Z)); PG(18:1(11Z)/22:6(4Z,7Z,10Z,13Z,16Z,19Z)); PGP(18:1(11Z)/22:6(4Z,7Z,10Z,13Z,16Z,19Z)); Phosphate; Pyrophosphate; Water; cis-Vaccenoyl-CoA